Glutathione metabolism in Escherichia coli O83 H1 str NRG 857C
Subsystem of AGORA2 Escherichia coli O83 H1 str NRG 857C, a genome-scale metabolic model of Escherichia coli O83 H1 str NRG 857C, version 2.01. It holds 8 reactions and 13 genes.

- L-3-Cyanoalanine + L-glutamate + H+ <=> gamma-Glutamyl-beta-cyanoalanine + H2O in the cytosol. (5-Glutamyl)-peptide:amino-acid 5-glutamyltransferase (EC 2.3.2.2), encoded by NRG857_17090.
- L-3-Cyanoalanine + L-glutamate + 2 H+ => gamma-Glutamyl-3-aminopropiononitrile + CO2 + H2O in the cytosol. (5-Glutamyl)-peptide:amino-acid 5-glutamyltransferase (EC 2.3.2.2), encoded by NRG857_17090.
- L-cysteinylglycine + H2O => L-cysteine + Glycine in the cytosol. Alanyl Aminopeptidase (Cys-Gly) (EC 3.4.11.1, 3.4.11.2, 3.4.11.23, 3.4.13.-, 3.4.13.18), encoded by NRG857_00860 or NRG857_21665 or NRG857_11985 or NRG857_04260 or NRG857_01290 or NRG857_03715 or NRG857_12555 or (NRG857_21900 or NRG857_03715).
- ATP + L-cysteine + L-glutamate => ADP + gamma-L-Glutamyl-L-cysteine + H+ + phosphate in the cytosol. Gamma-Glutamylcysteine Synthetase (EC 6.3.2.2), encoded by NRG857_13165.
- ATP + gamma-L-Glutamyl-L-cysteine + Glycine => ADP + Reduced glutathione + H+ + phosphate in the cytosol. Glutathione Synthetase (EC 6.3.2.3), encoded by NRG857_14475.
- 2 Reduced glutathione + Hydrogen peroxide => Oxidized glutathione + 2 H2O in the cytosol. Glutathione Peroxidase (EC 1.11.1.9), encoded by NRG857_08570.
- 2 Reduced glutathione + NADP+ <=> Oxidized glutathione + H+ + NADPH in the cytosol. glutathione disulfide reductase (EC 1.8.1.7), encoded by NRG857_17365.
- L-cysteinylglycine + L-glutamate => Reduced glutathione + H2O in the cytosol. Gamma-glutamyltransferase (EC 2.3.2.2), encoded by NRG857_17090.